Rhodosporidium toruloides-GEM_v1.3.0 (ranaabarghout/kinGEMs): Glycerolipid metabolism
Organism: Rhodotorula toruloides NP11
16 reactions and 17 genes.
The model file names no subsystems; reactions are grouped by the subsystem or pathway that their identifiers have in BiGG, VMH, KEGG or MetaCyc, so a group may be only a fragment of its pathway.

1. aldehyde dehydrogenase (2-methylbutanol, NADP), EC 1.1.1.-, 1.1.1.2
   2-methylbutanal + H+ + NADPH → 2-methylbutanol + NADP(+)  (cytoplasm)
   Genes: RHTO_00641 or RHTO_01922 or RHTO_01930 or RHTO_03963 or RHTO_06555 or RHTO_07249 or RHTO_07889
   Note: Included by getModelFromHomology

2. aldehyde dehydrogenase (acetaldehyde, NADP), EC 1.2.1.4
   acetaldehyde + H2O + NADP(+) → acetate + 2 H+ + NADPH  (cytoplasm)
   Genes: RHTO_04310 or RHTO_04425 or RHTO_05838
   Note: Included by getModelFromHomology

3. aldehyde dehydrogenase (indole-3-acetaldehyde, NADP), EC 1.2.1.4
   H2O + indol-3-ylacetaldehyde + NADP(+) → 2 H+ + indole-3-acetate + NADPH  (cytoplasm)
   Genes: RHTO_04310 or RHTO_04425 or RHTO_05838
   Note: Included by getModelFromHomology

4. glycerol dehydrogenase (NADP-dependent), EC 1.1.1.156
   glycerol + NADP(+) → glycerone + H+ + NADPH  (cytoplasm)
   Genes: RHTO_00641 or RHTO_03032 or RHTO_03963 or RHTO_06555 or RHTO_07387
   Note: Included by getModelFromHomology

5. dihydroxyacetone kinase, EC 2.7.1.28, 2.7.1.29
   ATP + glycerone → ADP + dihydroxyacetone phosphate + H+  (cytoplasm)
   Genes: RHTO_04669
   Note: Included by getModelFromHomology

6. aldehyde dehydrogenase (2-phenylethanol, NADP), EC 1.1.1.2
   H+ + NADPH + phenylacetaldehyde → 2-phenylethanol + NADP(+)  (cytoplasm)
   Genes: RHTO_01922 or RHTO_01930 or RHTO_07249 or RHTO_07889
   Note: Included by getModelFromHomology

7. aldehyde dehydrogenase (acetylaldehyde, NAD), EC 1.2.1.5
   acetaldehyde + H2O + NAD → acetate + 2 H+ + NADH  (mitochondrion)
   Genes: RHTO_02062 or RHTO_04310 or RHTO_04425 or RHTO_05838
   Note: Included by getModelFromHomology

8. aldehyde dehydrogenase (acetylaldehyde, NADP), EC 1.2.1.5
   acetaldehyde + H2O + NADP(+) → acetate + 2 H+ + NADPH  (mitochondrion)
   Genes: RHTO_02062 or RHTO_04310 or RHTO_04425 or RHTO_05838
   Note: Included by getModelFromHomology

9. aldehyde dehydrogenase (indole-3-acetaldehyde, NAD), EC 1.2.1.5
   H2O + indol-3-ylacetaldehyde + NAD → 2 H+ + indole-3-acetate + NADH  (mitochondrion)
   Genes: RHTO_02062 or RHTO_04310 or RHTO_04425 or RHTO_05838
   Note: Included by getModelFromHomology

10. aldehyde dehydrogenase (indole-3-acetaldehyde, NADP), EC 1.2.1.5
   H2O + indol-3-ylacetaldehyde + NADP(+) → 2 H+ + indole-3-acetate + NADPH  (mitochondrion)
   Genes: RHTO_02062 or RHTO_04310 or RHTO_04425 or RHTO_05838
   Note: Included by getModelFromHomology

11. aldehyde dehydrogenase (isoamyl alcohol, NADP), EC 1.1.1.2
   3-methylbutanal + H+ + NADPH → isoamylol + NADP(+)  (cytoplasm)
   Genes: RHTO_01922 or RHTO_01930 or RHTO_07249 or RHTO_07889
   Note: Included by getModelFromHomology

12. aldehyde dehydrogenase (isobutyl alcohol, NADP), EC 1.1.1.2
   H+ + isobutyraldehyde + NADPH → isobutanol + NADP(+)  (cytoplasm)
   Genes: RHTO_01922 or RHTO_01930 or RHTO_07249 or RHTO_07889
   Note: Included by getModelFromHomology

13. Aminobutyraldehyde dehydrogenase, EC 1.2.1.5
   4-aminobutanal + H2O + NAD → gamma-aminobutyrate + 2 H+ + NADH  (mitochondrion)
   Genes: RHTO_02062 or RHTO_04310 or RHTO_04425 or RHTO_05838
   Note: Included by getModelFromHomology

14. D-Glyceraldehyde:NAD+ oxidoreductase, EC 1.2.1.3
   D-glyceraldehyde + H2O + NAD → 2 H+ + NADH + D-Glycerate  (cytoplasm)
   Genes: RHTO0S_21e01882g
   Note: Included by getModelFromHomology

15. glycerol kinase, EC 2.7.1.30
   ATP + glycerol → ADP + glycerol 3-phosphate + H+  (cytoplasm)
   Genes: RHTO_07649
   Note: Included by getModelFromHomology

16. glycerol-3-phosphatase, EC 3.1.3.21
   glycerol 3-phosphate + H2O → glycerol + phosphate  (cytoplasm)
   Genes: RHTO_04434
   Note: Included by getModelFromHomology